Vitamin B2 metabolism in Roseburia nov ERR171282
Subsystem of AGORA2 Roseburia nov ERR171282, a genome-scale metabolic model of Roseburia nov ERR171282, version 2.01. It holds 9 reactions and 9 genes.

reaction | equation | compartment | EC | gene rule | PMID
3,4-Dihydroxy-2-butanone-4-phosphate synthase | D-ribulose 5-phosphate(2-) -> 3,4-dihydroxy-2-butanone 4-phosphate + Formate + H+ | cytosol | 4.1.99.12 | ERR171282.contigs.RAST.CDS.2589 and ERR171282.contigs.RAST.CDS.2589 | -
riboflavin synthase | 4-(1-D-Ribitylamino)-5-aminouracil + 3,4-dihydroxy-2-butanone 4-phosphate -> 6,7-Dimethyl-8-(1-D-ribityl)lumazine + 2 H2O + phosphate | cytosol | 2.5.1.9 | ERR171282.contigs.RAST.CDS.2588 | -
riboflavin synthase | 2 6,7-Dimethyl-8-(1-D-ribityl)lumazine -> 4-(1-D-Ribitylamino)-5-aminouracil + Riboflavin | cytosol | 2.5.1.9 | ERR171282.contigs.RAST.CDS.2590 | -
Riboflavin Kinase | ATP + Riboflavin -> ADP + FMN + H+ | cytosol | 2.7.1.26 | ERR171282.contigs.RAST.CDS.1905 and ERR171282.contigs.RAST.CDS.1905 | -
FMN Adenylyltransferase | ATP + FMN + H+ -> FAD + Diphosphate | cytosol | 2.7.7.2 | ERR171282.contigs.RAST.CDS.1905 and ERR171282.contigs.RAST.CDS.1905 | -
GTP cyclohydrolase II | GTP + 3 H2O -> 2,5-Diamino-6-hydroxy-4-(5-phosphoribosylamino)-pyrimidine + Formate + 2 H+ + Diphosphate | cytosol | 3.5.4.25 | ERR171282.contigs.RAST.CDS.2589 | -
diaminohydroxyphosphoribosylaminopyrimidine deaminase | 2,5-Diamino-6-hydroxy-4-(5-phosphoribosylamino)-pyrimidine + H2O + H+ -> 5-Amino-6-(5-phosphoribosylamino)uracil + Ammonium | cytosol | 3.5.4.26 | ERR171282.contigs.RAST.CDS.2591 and ERR171282.contigs.RAST.CDS.2591 | -
5-amino-6-(5-phosphoribosylamino)uracil reductase | 5-Amino-6-(5-phosphoribosylamino)uracil + H+ + NADPH -> 5-Amino-6-(5-phosphoribitylamino)uracil + NADP+ | cytosol | 1.1.1.193 | ERR171282.contigs.RAST.CDS.2591 | -
GTP diphosphokinase | ATP + GTP -> AMP + Guanosine 3-diphosphate 5-triphosphate + H+ | cytosol | 2.7.6.5 | ERR171282.contigs.RAST.CDS.2047 or (ERR171282.contigs.RAST.CDS.1664 or ERR171282.contigs.RAST.CDS.304 or ERR171282.contigs.RAST.CDS.1234) | -

Genes: ERR171282.contigs.RAST.CDS.2591, ERR171282.contigs.RAST.CDS.2589, ERR171282.contigs.RAST.CDS.1905, ERR171282.contigs.RAST.CDS.2047, ERR171282.contigs.RAST.CDS.1664, ERR171282.contigs.RAST.CDS.304, ERR171282.contigs.RAST.CDS.1234, ERR171282.contigs.RAST.CDS.2588, ERR171282.contigs.RAST.CDS.2590